Purine metabolism in Psychrobacter arcticus (strain DSM 17307 / 273-4)
Subsystem of Path2Models BMID000000141707, a genome-scale metabolic model of Psychrobacter arcticus (strain DSM 17307 / 273-4). It holds 75 reactions and 82 genes.
The model assigns no subsystems; reactions are grouped by the KEGG pathway of their KEGG reaction, so a group may be only a fragment of its pathway. Arrows are two-way because the pipeline did not curate directions.

1. ATP:D-ribose-5-phosphate diphosphotransferase (MNXR55861_i), EC 2.7.6.1
   H(+) + AMP + 5-phosphoribosyl diphosphate ⇌ ATP + D-ribose 5-phosphate  (intracellular)
   Genes: Psyc_0172 or MetaCyc_GI3A_176_MONOMER

2. 5'-Inosinate phosphoribohydrolase (MNXR56494_i), EC 3.2.2.12
   hypoxanthine + D-ribose 5-phosphate ⇌ IMP(2-) + H2O  (intracellular)
   Genes: Psyc_1125

3. IMP:L-aspartate ligase (GDP-forming) (MNXR54990_i), EC 6.3.4.4
   H(+) + IMP(2-) + L-aspartate(1-) + GTP ⇌ 2 H(+) + GDP(2-) + N(6)-(1,2-dicarboxylatoethyl)-AMP(4-) + phosphate  (intracellular)
   Genes: Psyc_0677 or MetaCyc_GI3A_701_MONOMER

4. N6-(1,2-dicarboxyethyl)AMP AMP-lyase (fumarate-forming) (MNXR514_i), EC 4.3.2.2
   AMP + fumarate(2-) ⇌ N(6)-(1,2-dicarboxylatoethyl)-AMP(4-)  (intracellular)
   Genes: Psyc_1245 or MetaCyc_GI3A_1277_MONOMER

5. 2'-Deoxyguanosine 5'-diphosphate:oxidized-thioredoxin 2'-oxidoreductase (MNXR55888_i), EC 1.17.4.1
   thioredoxin + GDP(2-) ⇌ thioredoxin disulfide + H2O + dGDP  (intracellular)
   Genes: Psyc_1263 or Psyc_1268

6. ATP:dGMP phosphotransferase (MNXR55214_i), EC 2.7.4.12, 2.7.4.8
   dGDP + ADP ⇌ ATP + dGMP(2-)  (intracellular)
   Genes: Psyc_1723

7. 2'-Deoxyguanosine 5'-monophosphate phosphohydrolase (MNXR3881_i), EC 3.1.3.2, 3.1.3.31, 3.1.3.5, 3.1.3.6, 3.6.1.11
   H2O + dGMP(2-) ⇌ 2'-deoxyguanosine + phosphate  (intracellular)
   Genes: Psyc_0689 or Psyc_1962

8. dGTP triphosphohydrolase (MNXR3905_i), EC 3.1.5.1
   H2O + dGTP(3-) ⇌ H(+) + triphosphate(4-) + 2'-deoxyguanosine  (intracellular)
   Genes: Psyc_0893 or MetaCyc_GI3A_922_MONOMER

9. ATP:deoxyguanosine 5'-phosphotransferase (MNXR1527_i), EC 2.7.1.113, 2.7.1.74
   H(+) + dGMP(2-) + ADP ⇌ ATP + 2'-deoxyguanosine  (intracellular)
   Genes: Psyc_0689 or Psyc_1962

10. 2'-Deoxyguanosine 5'-triphosphate diphosphohydrolase (MNXR3894_i), EC 3.5.4.25, 3.6.1.-, 3.6.1.19, 3.6.1.23, 3.6.1.55, 3.6.1.56
   H2O + dGTP(3-) ⇌ H(+) + diphosphate(3-) + dGMP(2-)  (intracellular)
   Genes: Psyc_1939

11. 5-phosphoribosylamine:diphosphate phospho-alpha-D-ribosyltransferase (glutamate-amidating) (MNXR55597_i), EC 2.4.2.14
   H2O + L-glutamine zwitterion + 5-phosphoribosyl diphosphate ⇌ diphosphate(3-) + 5-phosphonato-D-ribosylaminium(1-) + L-glutamate  (intracellular)
   Genes: Psyc_1282 or MetaCyc_GI3A_1314_MONOMER

12. Xanthosine-5'-phosphate:L-glutamine amido-ligase (AMP-forming) (MNXR32727_i), EC 6.3.4.1, 6.3.5.2
   H2O + 5'-xanthylate(2-) + ATP + L-glutamine zwitterion ⇌ 2 H(+) + diphosphate(3-) + GMP(3-) + AMP + L-glutamate  (intracellular)
   Genes: Psyc_0009 or MetaCyc_GI3A_9_MONOMER

13. 5'-Phosphoribosylformylglycinamide:L-glutamine amido-ligase (ADP-forming) (MNXR55855_i), EC 6.3.5.3
   H2O + ATP + L-glutamine zwitterion + N(2)-formyl-N(1)-(5-phospho-D-ribosyl)glycinamide(2-) ⇌ H(+) + 2-(Formamido)-N1-(5-prime-phosphoribosyl)acetamidine + ADP + L-glutamate + phosphate  (intracellular)
   Genes: Psyc_0187 or MetaCyc_GI3A_193_MONOMER

14. 2-(Formamido)-N1-(5-phosphoribosyl)acetamidine cyclo-ligase (ADP-forming) (MNXR55853_i), EC 6.3.3.1
   H(+) + ATP + 2-(Formamido)-N1-(5-prime-phosphoribosyl)acetamidine ⇌ H(+) + 5-amino-1-(5-phosphonato-D-ribosyl)imidazol-3-ium + ADP + phosphate  (intracellular)
   Genes: Psyc_1624 or MetaCyc_GI3A_1666_MONOMER

15. 5-amino-1-(5-phospho-D-ribosyl)imidazole:carbon-dioxide ligase (ADP-forming) (MNXR590_i), EC 6.3.4.18
   2 H(+) + 5-carboxylatoamino-1-(5-O-phosphonato-D-ribosyl)imidazole(3-) + ADP + phosphate ⇌ ATP + 5-amino-1-(5-phosphonato-D-ribosyl)imidazol-3-ium + bicarbonate  (intracellular)
   Genes: Psyc_0275 or MetaCyc_GI3A_284_MONOMER

16. 1-(5-phospho-D-ribosyl)-5-amino-4-imidazolecarboxylate carboxy-lyase (MNXR592_i), EC 4.1.1.21
   2 H(+) + 5-amino-1-(5-phosphonato-D-ribosyl)imidazole-4-carboxylate ⇌ CO(2) + 5-amino-1-(5-phosphonato-D-ribosyl)imidazol-3-ium  (intracellular)
   Genes: MetaCyc_GI3A_284_MONOMER or MetaCyc_GI3A_285_MONOMER

17. ATP:carbamate phosphotransferase (MNXR1064_i), EC 2.7.2.2
   2 H(+) + carbamoyl phosphate(2-) + ADP ⇌ CO(2) + NH4(+) + ATP  (intracellular)

18. Xanthosine-5'-phosphate:ammonia ligase (AMP-forming) (MNXR2788_i), EC 6.3.4.1, 6.3.5.2
   2 H(+) + diphosphate(3-) + GMP(3-) + AMP ⇌ NH4(+) + 5'-xanthylate(2-) + ATP  (intracellular)
   Genes: Psyc_0009 or MetaCyc_GI3A_9_MONOMER

19. Adenine aminohydrolase (MNXR473_i), EC 3.5.4.2
   H(+) + adenine + H2O ⇌ NH4(+) + hypoxanthine  (intracellular)
   Genes: MetaCyc_GI3A_377_MONOMER

20. IMP:diphosphate phospho-D-ribosyltransferase (MNXR55640_i), EC 2.4.2.8
   hypoxanthine + 5-phosphoribosyl diphosphate ⇌ diphosphate(3-) + IMP(2-)  (intracellular)
   Genes: Psyc_1125 or MetaCyc_GI3A_1156_MONOMER

21. Inosine 5'-monophosphate phosphohydrolase (MNXR3873_i), EC 3.1.3.1, 3.1.3.31, 3.1.3.5
   inosine + phosphate ⇌ IMP(2-) + H2O  (intracellular)
   Genes: Psyc_0689 or Psyc_1962

22. IMP:NAD+ oxidoreductase (MNXR3100_i), EC 1.1.1.205
   H(+) + NADH(2-) + 5'-xanthylate(2-) ⇌ IMP(2-) + H2O + NAD(+)  (intracellular)
   Genes: Psyc_1360 or MetaCyc_GI3A_1618_MONOMER or MetaCyc_GI3A_1392_MONOMER

23. Inosine 5'-triphosphate pyrophosphohydrolase (MNXR3904_i), EC 3.6.1.-, 3.6.1.19, 3.6.1.8
   H2O + ITP(3-) ⇌ H(+) + diphosphate(3-) + IMP(2-)  (intracellular)
   Genes: Psyc_1939

24. IMP 1,2-hydrolase (decyclizing) (MNXR3099_i), EC 2.1.2.3, 3.5.4.10
   IMP(2-) + H2O ⇌ 5-formamido-1-(5-phospho-D-ribosyl)imidazole-4-carboxamide(2-)  (intracellular)
   Genes: Psyc_1472 or MetaCyc_GI3A_1508_MONOMER

25. 10-Formyltetrahydrofolate:5'-phosphoribosyl-5-amino-4-imidazolecarboxamide formyltransferase (MNXR588_i), EC 2.1.2.3
   10-formyltetrahydrofolate(2-) + 5-amino-1-(5-phospho-D-ribosyl)imidazole-4-carboxamide(2-) ⇌ 5-formamido-1-(5-phospho-D-ribosyl)imidazole-4-carboxamide(2-) + (6S)-5,6,7,8-tetrahydrofolate  (intracellular)
   Genes: Psyc_1472 or Psyc_1625 or MetaCyc_GI3A_1508_MONOMER

26. 5-formaminoimidazole-4-carboxamide-1-beta-D-ribofuranosyl 5'-monophosphate synthetase (MNXR589_i), EC 6.3.4.-
   ATP + 5-amino-1-(5-phospho-D-ribosyl)imidazole-4-carboxamide(2-) + formate ⇌ 5-formamido-1-(5-phospho-D-ribosyl)imidazole-4-carboxamide(2-) + ADP + phosphate  (intracellular)
   Genes: Psyc_1472

27. 10-Formyltetrahydrofolate:5'-phosphoribosylglycinamide formyltransferase (MNXR2551_i), EC 2.1.2.2
   H(+) + N(2)-formyl-N(1)-(5-phospho-D-ribosyl)glycinamide(2-) + (6S)-5,6,7,8-tetrahydrofolate ⇌ 10-formyltetrahydrofolate(2-) + N(1)-(5-phospho-D-ribosyl)glycinamide(1-)  (intracellular)
   Genes: Psyc_1625 or Psyc_1472 or MetaCyc_GI3A_1667_MONOMER

28. 5-Phospho-D-ribosylamine:glycine ligase (ADP-forming) (MNXR4421_i), EC 6.3.4.13
   H(+) + N(1)-(5-phospho-D-ribosyl)glycinamide(1-) + ADP + phosphate ⇌ glycine + ATP + 5-phosphonato-D-ribosylaminium(1-)  (intracellular)
   Genes: Psyc_1061 or MetaCyc_GI3A_1092_MONOMER

29. ATP:polynucleotide adenylyltransferase (MNXR59150_i), EC 2.7.7.19, 2.7.7.48, 2.7.7.6
   ATP + A 3'-phosphopolynucleotide ⇌ diphosphate(3-) + A 3'-phosphopolynucleotide  (intracellular)
   Genes: Psyc_0514 or Psyc_1724 or Psyc_1886 or Psyc_1887

30. polyribonucleotide:phosphate adenylyltransferase (MNXR59152_i), EC 2.7.7.8
   A 3'-phosphopolynucleotide + phosphate ⇌ A 3'-phosphopolynucleotide + ADP  (intracellular)
   Genes: Psyc_0074

31. polyribonucleotide:phosphate guanylyltransferase (MNXR59154_i), EC 2.7.7.8
   A 3'-phosphopolynucleotide + phosphate ⇌ GDP(2-) + A 3'-phosphopolynucleotide  (intracellular)
   Genes: Psyc_0074

32. GTP:RNA guanylyltransferase (DNA-directed) (MNXR59156_i), EC 2.7.7.48, 2.7.7.6
   A 3'-phosphopolynucleotide + GTP ⇌ diphosphate(3-) + A 3'-phosphopolynucleotide  (intracellular)
   Genes: Psyc_0514 or Psyc_1724 or Psyc_1886 or Psyc_1887

33. Deoxyadenosine 5'-triphosphate:DNA deoxynucleotidyltransferase (DNA-directed) (MNXR14582_i), EC 2.7.7.7
   diphosphate(3-) + DNA ⇌ dATP + DNA  (intracellular)
   Genes: Psyc_0002 or Psyc_0042 or Psyc_0378 or Psyc_0391 or Psyc_0574 or Psyc_0833 or Psyc_1055 or Psyc_1177 or Psyc_1313

34. ATP:dADP phosphotransferase (MNXR55765_i), EC 2.7.4.6
   ATP + dADP ⇌ dATP + ADP  (intracellular)
   Genes: Psyc_0678 or MetaCyc_GI3A_702_MONOMER

35. dATP:pyruvate 2-O-phosphotransferase (MNXR59224_i), EC 2.7.1.40
   pyruvate + dATP ⇌ H(+) + dADP + phosphoenolpyruvate  (intracellular)
   Genes: Psyc_0678

36. 2'-Deoxyadenosine 5'-diphosphate:oxidized-thioredoxin 2'-oxidoreductase (MNXR55886_i), EC 1.17.4.1
   thioredoxin + ADP ⇌ thioredoxin disulfide + H2O + dADP  (intracellular)
   Genes: Psyc_1263 or Psyc_1268 or MetaCyc_GI3A_1295_MONOMER or MetaCyc_GI3A_1300_MONOMER

37. ATP:dAMP phosphotransferase (MNXR55198_i), EC 2.7.4.11, 2.7.4.3
   dADP + ADP ⇌ ATP + dAMP  (intracellular)
   Genes: Psyc_1557

38. 2'-Deoxyadenosine 5'-monophosphate phosphohydrolase (MNXR3879_i), EC 3.1.3.5
   H2O + dAMP ⇌ 2'-deoxyadenosine + phosphate  (intracellular)
   Genes: Psyc_0689 or Psyc_1962

39. ATP:deoxyadenosine 5'-phosphotransferase (MNXR1405_i), EC 2.7.1.74, 2.7.1.76
   H(+) + dAMP + ADP ⇌ ATP + 2'-deoxyadenosine  (intracellular)
   Genes: Psyc_0689 or Psyc_1962

40. ATP:pyruvate 2-O-phosphotransferase (MNXR4545_i), EC 2.7.1.40
   pyruvate + ATP ⇌ H(+) + ADP + phosphoenolpyruvate  (intracellular)
   Genes: Psyc_0678 or Psyc_1335

41. GTP:pyruvate 2-O-phosphotransferase (MNXR59149_i), EC 2.7.1.40
   H(+) + pyruvate + GTP ⇌ H(+) + GDP(2-) + phosphoenolpyruvate  (intracellular)
   Genes: Psyc_0678

42. ATP:GMP phosphotransferase (MNXR55568_i), EC 2.7.4.8
   H(+) + GMP(3-) + ATP ⇌ GDP(2-) + ADP  (intracellular)
   Genes: Psyc_1723 or MetaCyc_GI3A_1766_MONOMER

43. guanosine-3',5'-bis(diphosphate) 3'-diphosphohydrolase (MNXR55843_i), EC 3.1.7.2
   H(+) + guanosine 3',5'-bis(diphosphate) + H2O ⇌ diphosphate(3-) + GDP(2-)  (intracellular)
   Genes: Psyc_1725 or MetaCyc_GI3A_1768_MONOMER

44. ATP:GDP phosphotransferase (MNXR55757_i), EC 2.7.4.6, 2.7.4.8
   H(+) + GTP + ADP ⇌ ATP + GDP(2-)  (intracellular)
   Genes: Psyc_0678 or MetaCyc_GI3A_702_MONOMER

45. GTP phosphohydrolase (MNXR55786_i), EC 3.6.1.15, 3.6.1.3, 3.6.1.5, 3.6.5.-, 3.6.5.1, 3.6.5.2, 3.6.5.3, 3.6.5.4, 3.6.5.5, 3.6.5.6, 3.6.5.n1
   H(+) + H2O + GTP ⇌ H(+) + GDP(2-) + phosphate  (intracellular)
   Genes: MetaCyc_GI3A_398_MONOMER or MetaCyc_GI3A_1939_MONOMER or MetaCyc_GI3A_1940_MONOMER or MetaCyc_GI3A_1540_MONOMER

46. AMP:diphosphate phospho-D-ribosyltransferase (MNXR54984_i), EC 2.4.2.7, 2.4.2.8
   adenine + 5-phosphoribosyl diphosphate ⇌ diphosphate(3-) + AMP  (intracellular)
   Genes: Psyc_1189 or MetaCyc_GI3A_1221_MONOMER

47. XMP:pyrophosphate phosphoribosyltransferase (MNXR56050_i), EC 2.4.2.22, 2.4.2.8
   9H-xanthine + 5-phosphoribosyl diphosphate ⇌ diphosphate(3-) + 5'-xanthylate(2-)  (intracellular)
   Genes: Psyc_1125

48. GMP:diphosphate 5-phospho-alpha-D-ribosyltransferase (MNXR55611_i), EC 2.4.2.22, 2.4.2.7, 2.4.2.8
   guanine + 5-phosphoribosyl diphosphate ⇌ diphosphate(3-) + GMP(3-)  (intracellular)
   Genes: Psyc_1125 or Psyc_1189 or MetaCyc_GI3A_1156_MONOMER

49. Guanosine 5'-monophosphate phosphohydrolase (MNXR3882_i), EC 3.1.3.1, 3.1.3.2, 3.1.3.25, 3.1.3.31, 3.1.3.5, 3.1.3.6, 3.6.1.11
   guanosine + phosphate ⇌ GMP(3-) + H2O  (intracellular)
   Genes: Psyc_0689 or Psyc_1962

50. GTP diphosphohydrolase (diphosphate-forming) (MNXR3897_i), EC 3.5.4.25, 3.6.1.19, 3.6.1.55, 3.6.1.8, 3.6.1.9
   H2O + GTP ⇌ H(+) + diphosphate(3-) + GMP(3-)  (intracellular)
   Genes: Psyc_1939

51. Deoxyguanosine 5'-triphosphate:DNA deoxynucleotidyltransferase (DNA-directed) (MNXR14583_i), EC 2.7.7.7
   diphosphate(3-) + DNA ⇌ dGTP(3-) + DNA  (intracellular)
   Genes: Psyc_0002 or Psyc_0042 or Psyc_0378 or Psyc_0391 or Psyc_0574 or Psyc_0833 or Psyc_1055 or Psyc_1177 or Psyc_1313

52. ATP:dGDP phosphotransferase (MNXR55762_i), EC 2.7.4.6
   H(+) + ATP + dGDP ⇌ dGTP(3-) + ADP  (intracellular)
   Genes: Psyc_0678 or MetaCyc_GI3A_702_MONOMER

53. dGTP:pyruvate 2-O-phosphotransferase (MNXR59293_i), EC 2.7.1.40
   pyruvate + dGTP(3-) ⇌ H(+) + dGDP + phosphoenolpyruvate  (intracellular)
   Genes: Psyc_0678

54. ATP:sulfate adenylyltransferase (MNXR4764_i), EC 2.7.7.4
   H(+) + ATP + sulfate ⇌ diphosphate(3-) + adenosine 5'-phosphosulfate  (intracellular)
   Genes: Psyc_1069 or MetaCyc_GI3A_1100_MONOMER

55. ATP:adenylylsulfate 3'-phosphotransferase (MNXR513_i), EC 2.7.1.25
   H(+) + 3'-phosphoadenosine-5'-phosphosulfate + ADP ⇌ adenosine 5'-phosphosulfate + ATP  (intracellular)
   Genes: MetaCyc_GI3A_1100_MONOMER

56. XTP pyrophosphohydrolase (MNXR3896_i), EC 3.6.1.-, 3.6.1.19
   H(+) + diphosphate(3-) + 5'-xanthylate(2-) ⇌ XTP(3-) + H2O  (intracellular)
   Genes: Psyc_1939

57. 2'-Deoxyinosine-5'-triphosphate pyrophosphohydrolase (MNXR55792_i), EC 3.6.1.-, 3.6.1.19
   dITP + H2O ⇌ H(+) + diphosphate(3-) + dIMP  (intracellular)
   Genes: Psyc_1939

58. 1-(5'-Phosphoribosyl)-5-amino-4-imidazolecarboxamide:pyrophosphate phosphoribosyltransferase (MNXR54985_i), EC 2.4.2.7
   5-phosphoribosyl diphosphate + 5-amino-4-imidazolecarboxyamide ⇌ diphosphate(3-) + 5-amino-1-(5-phospho-D-ribosyl)imidazole-4-carboxamide(2-)  (intracellular)
   Genes: Psyc_1189

59. 1-(5'-Phosphoribosyl)-5-amino-4-(N-succinocarboxamide)-imidazole AMP-lyase (MNXR515_i), EC 4.3.2.2
   (2S)-2-[5-amino-1-(5-O-phosphonato-beta-D-ribosyl)imidazole-4-carboxamido]succinate ⇌ 5-amino-1-(5-phospho-D-ribosyl)imidazole-4-carboxamide(2-) + fumarate(2-)  (intracellular)
   Genes: Psyc_1245 or MetaCyc_GI3A_1277_MONOMER

60. ATP diphosphate-lyase (cyclizing; 3',5'-cyclic-AMP-forming) (MNXR485_i), EC 4.6.1.1
   ATP ⇌ diphosphate(3-) + 3',5'-cyclic AMP(1-)  (intracellular)
   Genes: MetaCyc_GI3A_1670_MONOMER

61. Xanthosine 5'-phosphate phosphohydrolase (MNXR3872_i), EC 3.1.3.5
   H2O + 5'-xanthylate(2-) ⇌ xanthosine + phosphate  (intracellular)
   Genes: Psyc_0689 or Psyc_1962

62. 1-(5-Phosphoribosyl)-5-amino-4-carboxyimidazole:L-aspartate ligase (ADP-forming) (MNXR4425_i), EC 6.3.2.6
   H(+) + (2S)-2-[5-amino-1-(5-O-phosphonato-beta-D-ribosyl)imidazole-4-carboxamido]succinate + ADP + phosphate ⇌ ATP + L-aspartate(1-) + 5-amino-1-(5-phosphonato-D-ribosyl)imidazole-4-carboxylate  (intracellular)
   Genes: Psyc_0150 or MetaCyc_GI3A_152_MONOMER

63. 5-carboxyamino-1-(5-phospho-D-ribosyl)imidazole carboxymutase (MNXR591_i), EC 5.4.99.18
   5-amino-1-(5-phosphonato-D-ribosyl)imidazole-4-carboxylate ⇌ 5-carboxylatoamino-1-(5-O-phosphonato-D-ribosyl)imidazole(3-)  (intracellular)
   Genes: Psyc_0276 or MetaCyc_GI3A_285_MONOMER

64. ATP:ADP phosphatransferase (MNXR883_i), EC 2.4.2.12, 2.7.4.6, 3.6.4.10
   ATP + ADP ⇌ ATP + ADP  (intracellular)
   Genes: Psyc_0678

65. ATP:AMP phosphotransferase (MNXR479_i), EC 2.7.4.3
   AMP + ATP ⇌ 2 ADP  (intracellular)
   Genes: Psyc_1557 or MetaCyc_GI3A_1596_MONOMER

66. ATP:IDP phosphotransferase (MNXR55766_i), EC 2.7.4.6
   H(+) + ATP + IDP ⇌ ITP(3-) + ADP  (intracellular)
   Genes: Psyc_0678

67. guanosine 3'-diphosphate 5'-triphosphate 5'-phosphohydrolase (MNXR55609_i), EC 3.6.1.11, 3.6.1.40
   2 H(+) + guanosine 3',5'-bis(diphosphate) + phosphate ⇌ H(+) + guanosine 3'-diphosphate 5'-triphosphate + H2O  (intracellular)
   Genes: Psyc_0162 or MetaCyc_GI3A_164_MONOMER

68. ATP:GTP 3'-diphosphotransferase (MNXR55610_i), EC 2.7.6.5
   H(+) + AMP + guanosine 3'-diphosphate 5'-triphosphate ⇌ ATP + GTP  (intracellular)
   Genes: Psyc_0343 or MetaCyc_GI3A_354_MONOMER

69. P1,P4-bis(5'-adenosyl)-tetraphosphate nucleotidebisphosphohydrolase (MNXR734_i), EC 3.6.1.41
   2 H(+) + 2 ADP ⇌ P(1),P(4)-bis(5'-adenosyl) tetraphosphate(4-) + H2O  (intracellular)
   Genes: Psyc_0962 or MetaCyc_GI3A_991_MONOMER

70. ATP:dIDP phosphotransferase (MNXR55758_i), EC 2.7.4.6
   dIDP + ATP ⇌ dITP + ADP  (intracellular)
   Genes: Psyc_0678

71. ATP:adenosine 5'-phosphotransferase (MNXR486_i), EC 2.7.1.20, 2.7.1.74
   H(+) + AMP + ADP ⇌ adenosine + ATP  (intracellular)
   Genes: Psyc_0689 or Psyc_1962

72. Adenosine 5'-monophosphate phosphohydrolase (MNXR3880_i), EC 3.1.3.1, 3.1.3.2, 3.1.3.31, 3.1.3.5, 3.1.3.6, 3.6.1.11, 3.6.1.5, 3.6.1.9
   adenosine + phosphate ⇌ AMP + H2O  (intracellular)
   Genes: Psyc_0689 or Psyc_1962

73. Adenosine:phosphate alpha-D-ribosyltransferase (MNXR4522_i), EC 2.4.2.1, 2.4.2.28
   adenosine + phosphate ⇌ adenine + alpha-D-ribose 1-phosphate(2-)  (intracellular)

74. guanosine:phosphate alpha-D-ribosyltransferase (MNXR4524_i), EC 2.4.2.1, 2.4.2.15
   guanine + alpha-D-ribose 1-phosphate(2-) ⇌ guanosine + phosphate  (intracellular)

75. ATP phosphohydrolase (MNXR892_i), EC 3.6.3.6
   H2O + ATP ⇌ H(+) + ADP + phosphate  (intracellular)
   Genes: MetaCyc_GI3A_2053_MONOMER or MetaCyc_GI3A_1080_MONOMER or MetaCyc_GI3A_1113_MONOMER

Genes: Psyc_0172, MetaCyc_GI3A_176_MONOMER, Psyc_1263, Psyc_1268, Psyc_1282, MetaCyc_GI3A_1314_MONOMER, Psyc_1061, MetaCyc_GI3A_1092_MONOMER, Psyc_1625, Psyc_1472, MetaCyc_GI3A_1667_MONOMER, Psyc_1624, MetaCyc_GI3A_1666_MONOMER, MetaCyc_GI3A_1508_MONOMER, Psyc_1245, MetaCyc_GI3A_1277_MONOMER, Psyc_0150, MetaCyc_GI3A_152_MONOMER, Psyc_0074, Psyc_0514, Psyc_1724, Psyc_1886, Psyc_1887, Psyc_0002, Psyc_0042, Psyc_0378, Psyc_0391, Psyc_0574, Psyc_0833, Psyc_1055, Psyc_1177, Psyc_1313, Psyc_0678, MetaCyc_GI3A_702_MONOMER, MetaCyc_GI3A_1295_MONOMER, MetaCyc_GI3A_1300_MONOMER, Psyc_1557, MetaCyc_GI3A_1596_MONOMER, Psyc_0677, MetaCyc_GI3A_701_MONOMER, Psyc_0689, Psyc_1962, Psyc_1189, MetaCyc_GI3A_1221_MONOMER, Psyc_1360, MetaCyc_GI3A_1618_MONOMER, MetaCyc_GI3A_1392_MONOMER, Psyc_0009, MetaCyc_GI3A_9_MONOMER, Psyc_1125, MetaCyc_GI3A_1156_MONOMER, Psyc_1723, MetaCyc_GI3A_1766_MONOMER, Psyc_1725, MetaCyc_GI3A_1768_MONOMER, Psyc_0162, MetaCyc_GI3A_164_MONOMER, Psyc_0343, MetaCyc_GI3A_354_MONOMER, Psyc_0962, MetaCyc_GI3A_991_MONOMER, Psyc_1069, MetaCyc_GI3A_1100_MONOMER, Psyc_0187, MetaCyc_GI3A_193_MONOMER, Psyc_1939, Psyc_0893, MetaCyc_GI3A_922_MONOMER, Psyc_0275, MetaCyc_GI3A_284_MONOMER, Psyc_0276, MetaCyc_GI3A_285_MONOMER, Psyc_1335, MetaCyc_GI3A_2053_MONOMER, MetaCyc_GI3A_1080_MONOMER, MetaCyc_GI3A_1113_MONOMER, MetaCyc_GI3A_377_MONOMER, MetaCyc_GI3A_1670_MONOMER, MetaCyc_GI3A_398_MONOMER, MetaCyc_GI3A_1939_MONOMER, MetaCyc_GI3A_1940_MONOMER, MetaCyc_GI3A_1540_MONOMER